# Lipoic acid metabolism - Brevibacillus sp. WF146
KEGG pathway brew00785
Organism: Brevibacillus sp. WF146 (Prokaryotes > Bacteria > Bacilli > Brevibacillus)
Projected from a reference pathway through KEGG orthologs, so not all of it need apply to this organism.
Only part of this genome's gene assignments is listed here.
Class: Metabolism > Metabolism of cofactors and vitamins

Reactions
* [Protein]-S8-aminomethyldihydrolipoyllysine + Tetrahydrofolate <=> Dihydrolipoylprotein + 5,10-Methylenetetrahydrofolate + Ammonia (R04125, EC 2.1.2.10). Catalysed by glycine cleavage system T protein (aminomethyltransferase): gcvT (A6764_13875).
